aniline degradation in an organism or community that the file does not name
Subsystem of Prokaryote_Universal (emmamglass/reconstructor), a genome-scale metabolic model of an organism or community that the file does not name. It holds 5 reactions.
The model file names no subsystems; reactions are grouped by the subsystem or pathway that their identifiers have in BiGG, VMH, KEGG or MetaCyc, so a group may be only a fragment of its pathway.

1. rxn42760_c, EC 3.5.1.123
   H2O + N-glutamylanilide diol <=> L-Glutamate + 1-aminocyclohexa-3,5-diene-1,2-diol  (cytosol)

2. L-glutamate---aniline ligase, EC 6.3.1.18
   ATP + L-Glutamate + Aniline => ADP + Phosphate + (2S)-2-azaniumyl-5-anilino-5-oxopentanoate  (cytosol)

3. rxn43699_c
   NADH + O2 + H+ + (2S)-2-azaniumyl-5-anilino-5-oxopentanoate => NAD + N-glutamylanilide diol  (cytosol)

4. rxn45054_c
   H2O + (2S)-2-azaniumyl-5-anilino-5-oxopentanoate <=> L-Glutamate + H+ + Aniline  (cytosol)

5. rxn46237_c
   1-aminocyclohexa-3,5-diene-1,2-diol => NH3 + Catechol  (cytosol)